De Novo Triacylglycerol Biosynthesis TG(10:0/i-15:0/21:0) (PW141386)

Organism: Mus musculus
Category: Metabolic
Propagated by homology from PW033057

Summary
A triglyceride (TG, triacylglycerol, TAG, or triacylglyceride) is an ester derived from glycerol and three fatty acids. Triglycerides are the main constituents of body fat in humans and other animals, as well as vegetable fat. They are also present in the blood to enable the bidirectional transference of adipose fat and blood glucose from the liver, and are a major component of human skin oils. (Wikipedia) De novo biosynthesis of triglycerides is also known as the phosphatidic acid pathway, and it is mainly associated with the liver and adipose tissue. All membrane-localized enzymes are coloured dark green in the image. First, dihydroxyacetone phosphate (or glycerone phosphate) from glycolysis is used by the cytosolic enzyme glycerol-3-phosphate dehydrogenase [NAD(+)] to synthesize sn-glycerol 3-phosphate. Second, the mitochondrial outer membrane enzyme glycerol-3-phosphate acyltransferase esterifies an acyl-group to the sn-1 position of sn-glycerol 3-phosphate to form 1-acyl-sn-glycerol 3-phosphate (lysophosphatidic acid or LPA). The next three steps are localized to the endoplasmic reticulum membrane. The enzyme 1-acyl-sn-glycerol-3-phosphate acyltransferase converts LPA into phosphatidic acid (1,2-diacyl-sn-glycerol 3-phosphate) by esterifying an acyl-group to the sn-2 position of the glycerol backbone. Next, magnesium-dependent phosphatidate phosphatase catalyzes the conversion of phosphatidic acid into diacylglycerol. Last, the enzyme diacylglycerol O-acyltransferase synthesizes triacylglycerol from diacylglycerol and a fatty acyl-CoA.

Reactions among these elements
1. Dihydroxyacetone phosphate + NADH => Glycerol 3-phosphate + NAD; enzyme: Glycerol-3-phosphate dehydrogenase [NAD(+)], cytoplasmic (Gpd1)
2. Decanoyl-CoA + Glycerol 3-phosphate => Coenzyme A + LysoPA(10:0/0:0); enzyme: Glycerol-3-phosphate acyltransferase (Gpam), glycerol-3-phosphate acyltransferase
3. LysoPA(10:0/0:0) + Isopentadecanoyl-CoA => Coenzyme A + PA(10:0/i-15:0); enzyme: 1-Acyl-sn-glycerol-3-phosphate acyltransferase (Agpat2)
4. PA(10:0/i-15:0) + Water => DG(10:0/i-15:0/0:0) + Phosphate; enzyme: Phosphatidate phosphatase (Lpin1)
5. DG(10:0/i-15:0/0:0) + Heneicosanoyl-CoA => TG(10:0/i-15:0/21:0) + Coenzyme A; enzyme: Diacylglycerol O-acyltransferase

Proteins
Glycerol-3-phosphate dehydrogenase [NAD(+)], cytoplasmic (Gpd1, P13707); Glycerol-3-phosphate dehydrogenase [NAD(+)], cytoplasmic (Gpd1, Q5DTS5); Glycerol-3-phosphate acyltransferase; 1-acyl-sn-glycerol-3-phosphate acyltransferase

Genes in the diagram
Gpam, Agpat1, Lpin1, Dgat1

Metabolites
Coenzyme A; Decanoyl-CoA; DG(10:0/i-15:0/0:0); Dihydroxyacetone phosphate; Glycerol 3-phosphate; Heneicosanoyl-CoA; Hydrogen Ion; Isopentadecanoyl-CoA; LysoPA(10:0/0:0); NAD; NADH; PA(10:0/i-15:0); Phosphate; TG(10:0/i-15:0/21:0); Water